Murein Recycling in an organism or community that the file does not name
Subsystem of 352_or_mb1_mdr_rdr_dp_mb2_lib_bz_fix (JorgeAEP/JorgeEspejel_MasterThesis), a genome-scale metabolic model of an organism or community that the file does not name. It holds 34 reactions and 38 genes.
The model file names no subsystems; reactions are grouped by the subsystem or pathway that their identifiers have in BiGG, VMH, KEGG or MetaCyc, so a group may be only a fragment of its pathway.

reaction | equation | compartment | EC | gene rule | PMID
D-alanine-D-alanine dipeptidase | D-Alanyl-D-alanine + H2O -> 2 D-Alanine | cytosol | 3.4.13.22 | HDIOOA_03640 | -
Murein D,D-endopeptidase (murein5px4p) (periplasm) | H2O + Two disacharide linked murein units, pentapeptide crosslinked tetrapeptide (A2pm->D-ala) (middle of chain) -> Two linked disacharide pentapeptide and tetrapeptide murein units (uncrosslinked, middle of chain) | periplasm | - | HDIOOA_00185 or HDIOOA_00751 or HDIOOA_02474 or HDIOOA_03337 | -
Murein D,D-endopeptidase (murein4px4px4p) (periplasm) | H2O + Three disacharide linked murein units (tetrapeptide crosslinked tetrapeptide (A2pm->D-ala) & tetrapeptide corsslinked tetrapeptide (A2pm->D-ala)) (middle of chain) -> Three disacharide linked murein units (tetrapeptide crosslinked tetrapeptide (A2pm->D-ala), one uncrosslinked tetrapaptide) (middle of chain) | periplasm | - | HDIOOA_00185 or HDIOOA_00751 or HDIOOA_02474 or HDIOOA_03337 | -
Murein lytic transglycosylase (murein4px4p4p) (periplasm) | Three disacharide linked murein units (tetrapeptide crosslinked tetrapeptide (A2pm->D-ala), one uncrosslinked tetrapaptide) (middle of chain) -> N-Acetyl-D-glucosamine(anhydrous)N-Acetylmuramyl-tetrapeptide + Two disacharide linked murein units, tetrapeptide corsslinked tetrapeptide (A2pm->D-ala) (middle of chain) | periplasm | - | HDIOOA_00528 or HDIOOA_00786 or HDIOOA_01081 or HDIOOA_01100 or HDIOOA_02476 or HDIOOA_03308 or HDIOOA_04264 or HDIOOA_04764 | -
N-Acetyl-D-glucosamine(anhydrous)N-Acetylmuramyl-tetrapeptide amidase (periplasm) | N-Acetyl-D-glucosamine(anhydrous)N-Acetylmuramyl-tetrapeptide + H2O -> L-alanine-D-glutamate-meso-2,6-diaminoheptanedioate-D-alanine + N-Acetyl-D-glucosamine(anhydrous)N-Acetylmuramic acid | periplasm | - | HDIOOA_01135 | -
Tetrapeptide (LalaDgluMdapDala) transport via ABC system (periplasm) | L-alanine-D-glutamate-meso-2,6-diaminoheptanedioate-D-alanine [periplasm] + ATP [cytosol] + H2O [cytosol] -> L-alanine-D-glutamate-meso-2,6-diaminoheptanedioate-D-alanine [cytosol] + ADP [cytosol] + H+ [cytosol] + Phosphate [cytosol] | several | - | HDIOOA_00624 or HDIOOA_00625 or HDIOOA_00626 or HDIOOA_00627 or (HDIOOA_00624 and HDIOOA_00625 and HDIOOA_00626) or (HDIOOA_04821 and HDIOOA_04822 and HDIOOA_04823 and HDIOOA_04824) or (HDIOOA_04820 and HDIOOA_04821 and HDIOOA_04822 and HDIOOA_04823 and HDIOOA_04824) | -
Tetrapeptide L,D-carboxypeptidase | L-alanine-D-glutamate-meso-2,6-diaminoheptanedioate-D-alanine + H2O -> L-alanine-D-glutamate-meso-2,6-diaminoheptanedioate + D-Alanine | cytosol | - | HDIOOA_00600 | -
L-alanyl-gamma-D-glutamyl-meso-diaminopimelate hydrolase | L-alanine-D-glutamate-meso-2,6-diaminoheptanedioate + H2O -> Meso-2,6-Diaminoheptanedioate + L-alanine-D-glutamate | cytosol | - | HDIOOA_02953 | -
L-alanyl-gamma-glutamate epimerase | L-alanine-D-glutamate <-> L-alanine-L-glutamate | cytosol | 5.1.1.20 | - | -
L-alanyl-gamma-L-glutamate peptidase | L-alanine-L-glutamate + H2O -> L-Alanine + L-Glutamate | cytosol | 3.4.13.18 | HDIOOA_00641 or HDIOOA_04383 | -
UDP-N-acetylmuramate:L-alanyl-gamma-D-glutamyl-meso-diaminopimelate ligase | L-alanine-D-glutamate-meso-2,6-diaminoheptanedioate + ATP + UDP-N-acetylmuramate -> ADP + H+ + Phosphate + UDP-N-acetylmuramoyl-L-alanyl-D-gamma-glutamyl-meso-2,6-diaminopimelate | cytosol | - | HDIOOA_03937 | -
UDP-N-acetylmuramate:L-alanyl-gamma-D-glutamyl-meso-diaminopimelate-D-alanine ligase | L-alanine-D-glutamate-meso-2,6-diaminoheptanedioate-D-alanine + ATP + UDP-N-acetylmuramate -> ADP + H+ + Phosphate + UDP-N-acetylmuramoyl-L-alanyl-D-gamma-glutamyl-meso-2,6-diaminopimelate-D-alanine | cytosol | - | HDIOOA_03937 | -
UDP-N-acetylmuramoyl-L-alanyl-D-gamma-glutamyl-meso-2,6-diaminopimelate-D-alanine L,D-carboxypeptidase | H2O + UDP-N-acetylmuramoyl-L-alanyl-D-gamma-glutamyl-meso-2,6-diaminopimelate-D-alanine -> D-Alanine + UDP-N-acetylmuramoyl-L-alanyl-D-gamma-glutamyl-meso-2,6-diaminopimelate | cytosol | - | HDIOOA_00600 | -
GlcNAc-anhMurNAc transport in via proton symport (periplasm) | N-Acetyl-D-glucosamine(anhydrous)N-Acetylmuramic acid [periplasm] + H+ [periplasm] -> N-Acetyl-D-glucosamine(anhydrous)N-Acetylmuramic acid [cytosol] + H+ [cytosol] | several | - | HDIOOA_02868 | -
N-Acetyl-D-glucosamine(anhydrous)N-Acetylmuramyl beta -1,4-N-acetylglucosaminidase | N-Acetyl-D-glucosamine(anhydrous)N-Acetylmuramic acid + H2O -> N-Acetyl-D-glucosamine + 1,6-anhydrous-N-Acetylmuramate | cytosol | - | HDIOOA_01560 | -
N-acetylglucosamine kinase | N-Acetyl-D-glucosamine + ATP -> N-Acetyl-D-glucosamine 6-phosphate + ADP + H+ | cytosol | 2.7.1.59 | - | -
1,6-anhydrous-N-Acetylmuramate kinase | 1,6-anhydrous-N-Acetylmuramate + ATP + H2O -> N-acetylmuramate 6-phosphate + ADP + H+ | cytosol | - | HDIOOA_02475 | -
GlcNAc-anhMurNAc tetrapeptide transport in via proton symport (periplasm) | N-Acetyl-D-glucosamine(anhydrous)N-Acetylmuramyl-tetrapeptide [periplasm] + H+ [periplasm] -> N-Acetyl-D-glucosamine(anhydrous)N-Acetylmuramyl-tetrapeptide [cytosol] + H+ [cytosol] | several | - | HDIOOA_02868 | -
N-Acetyl-D-glucosamine(anhydrous)N-Acetylmuramyl-tetrapeptide amidase | N-Acetyl-D-glucosamine(anhydrous)N-Acetylmuramyl-tetrapeptide + H2O -> L-alanine-D-glutamate-meso-2,6-diaminoheptanedioate-D-alanine + N-Acetyl-D-glucosamine(anhydrous)N-Acetylmuramic acid | cytosol | - | HDIOOA_03949 | -
N-Acetyl-D-glucosamine(anhydrous)N-Acetylmuramyl-tetrapeptide L,D-carboxypeptidase | N-Acetyl-D-glucosamine(anhydrous)N-Acetylmuramyl-tetrapeptide + H2O -> D-Alanine + N-Acetyl-D-glucosamine(anhydrous)N-Acetylmuramyl-tripeptide | cytosol | - | HDIOOA_00600 | -
N-Acetyl-D-glucosamine(anhydrous)N-Acetylmuramyl-tripeptide amidase | N-Acetyl-D-glucosamine(anhydrous)N-Acetylmuramyl-tripeptide + H2O -> L-alanine-D-glutamate-meso-2,6-diaminoheptanedioate + N-Acetyl-D-glucosamine(anhydrous)N-Acetylmuramic acid | cytosol | - | HDIOOA_03949 | -
N-Acetyl-D-glucosamine(anhydrous)N-Acetylmuramyl-tripeptide beta -1,4-N-acetylglucosaminidase | N-Acetyl-D-glucosamine(anhydrous)N-Acetylmuramyl-tripeptide + H2O -> N-Acetyl-D-glucosamine + 1,6-anhydrous-N-Acetylmuramyl-tripeptide | cytosol | - | HDIOOA_01560 | -
Anhydrous-N-Acetylmuramyl-tripeptide amidase | 1,6-anhydrous-N-Acetylmuramyl-tripeptide + H2O -> L-alanine-D-glutamate-meso-2,6-diaminoheptanedioate + 1,6-anhydrous-N-Acetylmuramate | cytosol | - | HDIOOA_03949 | -
N-Acetyl-D-glucosamine(anhydrous)N-Acetylmuramyl-tetrapeptide beta -1,4-N-acetylglucosaminidase | N-Acetyl-D-glucosamine(anhydrous)N-Acetylmuramyl-tetrapeptide + H2O -> N-Acetyl-D-glucosamine + 1,6-anhydrous-N-Acetylmuramyl-tetrapeptide | cytosol | - | HDIOOA_01560 | -
Anhydrous-N-Acetylmuramyl-tetrapeptide amidase | 1,6-anhydrous-N-Acetylmuramyl-tetrapeptide + H2O -> L-alanine-D-glutamate-meso-2,6-diaminoheptanedioate-D-alanine + 1,6-anhydrous-N-Acetylmuramate | cytosol | - | HDIOOA_03949 | -
Anhydrous-N-Acetylmuramyl-tetrapeptide L,D-carboxypeptidase | 1,6-anhydrous-N-Acetylmuramyl-tetrapeptide + H2O -> D-Alanine + 1,6-anhydrous-N-Acetylmuramyl-tripeptide | cytosol | - | HDIOOA_00600 | -
Murein D,D-endopeptidase (murein4px4p) (periplasm) | H2O + Two disacharide linked murein units, tetrapeptide corsslinked tetrapeptide (A2pm->D-ala) (middle of chain) -> Two linked disacharide tetrapeptide murein units (uncrosslinked, middle of chain) | periplasm | - | HDIOOA_00185 or HDIOOA_00751 or HDIOOA_02474 or HDIOOA_03337 | -
Murein lytic transglycosylase (murein4p4p) (periplasm) | Two linked disacharide tetrapeptide murein units (uncrosslinked, middle of chain) -> 2 N-Acetyl-D-glucosamine(anhydrous)N-Acetylmuramyl-tetrapeptide | periplasm | - | HDIOOA_00528 or HDIOOA_00786 or HDIOOA_01081 or HDIOOA_01100 or HDIOOA_02476 or HDIOOA_03308 or HDIOOA_04264 or HDIOOA_04764 | -
Murein L,D-endopeptidase (murein5px3p) (periplasm) | H2O + Two disacharide linked murein units, pentapeptide corsslinked tripeptide (A2pm->A2pm) (middle of chain) -> Two linked disacharide pentapeptide and tripeptide murein units (uncrosslinked, middle of chain) | periplasm | - | HDIOOA_00976 or HDIOOA_01586 or HDIOOA_01962 or HDIOOA_03283 or HDIOOA_04130 or HDIOOA_04131 | -
Murein lytic transglycosylase (murein4p3p) (periplasm) | Two linked disacharide tetrapeptide and tripeptide murein units (uncrosslinked, middle of chain) -> N-Acetyl-D-glucosamine(anhydrous)N-Acetylmuramyl-tripeptide + N-Acetyl-D-glucosamine(anhydrous)N-Acetylmuramyl-tetrapeptide | periplasm | - | HDIOOA_00528 or HDIOOA_00786 or HDIOOA_01081 or HDIOOA_01100 or HDIOOA_02476 or HDIOOA_03308 or HDIOOA_04264 or HDIOOA_04764 | -
N-Acetyl-D-glucosamine(anhydrous)N-Acetylmuramyl-tripeptide amidase (periplasm) | N-Acetyl-D-glucosamine(anhydrous)N-Acetylmuramyl-tripeptide + H2O -> L-alanine-D-glutamate-meso-2,6-diaminoheptanedioate + N-Acetyl-D-glucosamine(anhydrous)N-Acetylmuramic acid | periplasm | - | HDIOOA_01135 | -
Tripeptide (LalaDgluMdap) transport via ABC system (periplasm) | L-alanine-D-glutamate-meso-2,6-diaminoheptanedioate [periplasm] + ATP [cytosol] + H2O [cytosol] -> L-alanine-D-glutamate-meso-2,6-diaminoheptanedioate [cytosol] + ADP [cytosol] + H+ [cytosol] + Phosphate [cytosol] | several | - | HDIOOA_00624 or HDIOOA_00625 or HDIOOA_00626 or HDIOOA_00627 or (HDIOOA_00624 and HDIOOA_00625 and HDIOOA_00626) or (HDIOOA_04821 and HDIOOA_04822 and HDIOOA_04823 and HDIOOA_04824) or (HDIOOA_04820 and HDIOOA_04821 and HDIOOA_04822 and HDIOOA_04823 and HDIOOA_04824) | -
GlcNAc-anhMurNAc tripeptide transport in via proton symport (periplasm) | N-Acetyl-D-glucosamine(anhydrous)N-Acetylmuramyl-tripeptide [periplasm] + H+ [periplasm] -> N-Acetyl-D-glucosamine(anhydrous)N-Acetylmuramyl-tripeptide [cytosol] + H+ [cytosol] | several | - | HDIOOA_02868 | -
Murein lytic transglycosylase (murein3p3p) (periplasm) | Two linked disacharide tripeptide murein units (uncrosslinked, middle of chain) -> 2 N-Acetyl-D-glucosamine(anhydrous)N-Acetylmuramyl-tripeptide | periplasm | - | HDIOOA_00528 or HDIOOA_00786 or HDIOOA_01081 or HDIOOA_01100 or HDIOOA_02476 or HDIOOA_03308 or HDIOOA_04264 or HDIOOA_04764 | -